# Cardiolipin Biosynthesis CL(8:0/11:0/i-14:0/20:0) (SMP0667773)

Organism: Rattus norvegicus
Category: Metabolite Pathway / Metabolic
Propagated by homology from SMP0226846

## Description
Cardiolipin (CL) is an important component of the inner mitochondrial membrane where it constitutes about 20% of the total lipid composition. It is essential for the optimal function of numerous enzymes that are involved in mitochondrial energy metabolism (Wikipedia). Cardiolipin biosynthesis occurs mainly in the mitochondria, but there also exists an alternative synthesis route for CDP-diacylglycerol that takes place in the endoplasmic reticulum. This second route may supplement this pathway. All membrane-localized enzymes are coloured dark green in the image. First, dihydroxyacetone phosphate (or glycerone phosphate) from glycolysis is used by the cytosolic enzyme glycerol-3-phosphate dehydrogenase [NAD(+)] to synthesize sn-glycerol 3-phosphate. Second, the mitochondrial outer membrane enzyme glycerol-3-phosphate acyltransferase esterifies an acyl-group to the sn-1 position of sn-glycerol 3-phosphate to form 1-acyl-sn-glycerol 3-phosphate (lysophosphatidic acid or LPA). Third, the enzyme 1-acyl-sn-glycerol-3-phosphate acyltransferase converts LPA into phosphatidic acid (PA or 1,2-diacyl-sn-glycerol 3-phosphate) by esterifying an acyl-group to the sn-2 position of the glycerol backbone. PA is then transferred to the inner mitochondrial membrane to continue cardiolipin synthesis. Fourth, magnesium-dependent phosphatidate cytidylyltransferase catalyzes the conversion of PA into CDP-diacylglycerol. Fifth, CDP-diacylglycerol--glycerol-3-phosphate 3-phosphatidyltransferase synthesizes phosphatidylglycerophosphate (PGP). Sixth, phosphatidylglycerophosphatase and protein-tyrosine phosphatase dephosphorylates PGP to form phosphatidylglycerol (PG). Last, cardiolipin synthase catalyzes the synthesis of cardiolipin by transferring a phosphatidyl group from a second CDP-diacylglycerol to PG. It requires a divalent metal cation cofactor.

## References
PMID 15057822, PMID 22673903, PMID 15489334, PMID 15632090